One subsystem of Neisseria bacilliformis 914 NLAC 0 29744 674333 (ModelSEED/AGORA2_models), a genome-scale metabolic model of Neisseria bacilliformis: 3 reactions and 3 genes.
The model file names no subsystems; reactions are grouped by the subsystem or pathway that their identifiers have in BiGG, VMH, KEGG or MetaCyc, so a group may be only a fragment of its pathway.

- 2-Dehydropantoate + H+ + NADPH <-> NADP+ + (R)-Pantoate in the cytoplasm. 2 dehydropantoate 2 reductase (EC 1.1.1.169), encoded by ADE87_RS04885.
- ATP + H+ + Pantetheine 4-phosphate -> Dephospho-CoA + Diphosphate in the cytoplasm. Phosphopantetheine Adenylyltransferase (Ec 2.7.7.3), encoded by ADE87_RS07685.
- D-4-Phosphopantothenate + CTP + L-cysteine -> N-((R)-4-Phosphopantothenoyl)-L-cysteine + CMP + H+ + Diphosphate in the cytoplasm. (R)-4-Phosphopantothenate:L-Cysteine Ligase Ec:6.3.2.5, encoded by ADE87_RS04310.

Genes: ADE87_RS04885, ADE87_RS07685, ADE87_RS04310

Subsystem: COA SYNTHESIS